Glycerolipid metabolism in Lactobacillus sp. HMSC25A02
Subsystem of Lactobacillus sp. HMSC25A02 (Tjmoutinho/Lactobacillus), a genome-scale metabolic model of Lactobacillus sp. HMSC25A02. It holds 3 reactions and 5 genes.
The model file names no subsystems; reactions are grouped by the subsystem or pathway that their identifiers have in BiGG, VMH, KEGG or MetaCyc, so a group may be only a fragment of its pathway.

- NAD + Glycerol <=> NADH + H+ + Glycerone in the cytosol. glycerol:NAD+ 2-oxidoreductase (EC 1.1.1.6), encoded by 1581063_._3_._peg_._2507 or 1581063_._3_._peg_._2507.
- ATP + Glycerol <=> ADP + H+ + Glycerol-3-phosphate in the cytosol. ATP:glycerol 3-phosphotransferase (EC 2.7.1.30), encoded by 1581063_._3_._peg_._1545 or 1581063_._3_._peg_._25.
- NAD + Glycerol <=> NADH + H+ + D-Glyceraldehyde in the cytosol. Glycerol:NAD+ oxidoreductase (EC 1.1.1.-, 1.1.1.1, 1.1.1.21), encoded by 1581063_._3_._peg_._137 or 1581063_._3_._peg_._2055.

Genes: 1581063_._3_._peg_._2507, 1581063_._3_._peg_._1545, 1581063_._3_._peg_._25, 1581063_._3_._peg_._137, 1581063_._3_._peg_._2055